Path2Models BMID000000142746: Penicillin and cephalosporin biosynthesis
Organism: Pseudomonas aeruginosa DK2
2 reactions and 4 genes.
The model assigns no subsystems; reactions are grouped by the KEGG pathway of their KEGG reaction, so a group may be only a fragment of its pathway. Arrows are two-way because the pipeline did not curate directions.

- H2O + penicillin <=> 6-aminopenicillanic acid zwitterion + fatty acid anion in the intracellular. Penicillin amidohydrolase (EC 3.5.1.11), encoded by PADK2_01515 or PADK2_16185.
- H2O + penicillin <=> penicilloic acid in the intracellular. Penicillin hydrolase (EC 3.5.2.6), encoded by PADK2_03765 or PADK2_29310.